90245.4 (emmamglass/PATHGENN): Citrate cycle (TCA cycle)
Organism: Oligella urethralis
12 reactions and 18 genes.
The model file names no subsystems; reactions are grouped by the subsystem or pathway that their identifiers have in BiGG, VMH, KEGG or MetaCyc, so a group may be only a fragment of its pathway.
Identifiers like our:CEQ07_06225 are KEGG genes, often of other species, which seem to stand in for this genome's matching genes.

reaction | equation | compartment | EC | gene rule | PMID
Succinate Thiokinase | ATP + CoA + Succinate <-> ADP + Phosphate + Succinyl-CoA | cytosol | 6.2.1.5 | our:CEQ07_06225 or our:CEQ07_06220 | -
2-oxoacid dehydrogenase family protein | Succinyl-CoA + Dihydrolipoamide-E <-> S-Succinyldihydrolipoamide-E + CoA | cytosol | 2.3.1.61 | our:CEQ07_02760 | -
2-oxoglutarate dehydrogenase E1 component, putative / oxoglutarate decarboxylase, putative / alpha-ketoglutaric dehydrogenase, putative | 3-Carboxy-1-hydroxypropyl-ThPP + Enzyme N6-(lipoyl)lysine <-> S-Succinyldihydrolipoamide-E + TPP | cytosol | 1.2.4.2 | our:CEQ07_02755 | -
2-Oxoglutarate Dehydrogenase E1 Component, Putative / Oxoglutarate Decarboxylase, Putative / Alpha-Ketoglutaric Dehydrogenase, Putative | 2-Oxoglutarate + TPP + H+ -> 3-Carboxy-1-hydroxypropyl-ThPP + CO2 | cytosol | 1.2.4.2 | our:CEQ07_02755 | -
Complex_II | Succinate + Q <-> Fumarate + QH2 | cytosol | 1.3.5.1 | our:CEQ07_04440 or our:CEQ07_04445 or lhk:LHK_02418 or caba:SBC2_75270 or our:CEQ07_04450 or our:CEQ07_04455 | -
Fumarate Hydratase | L-Malate <-> H2O + Fumarate | cytosol | 4.2.1.2 | our:CEQ07_02680 or our:CEQ07_03090 | -
Malate Dehydrogenase (Nad) | NAD + L-Malate <-> NADH + Oxaloacetate + H+ | cytosol | 1.1.1.299, 1.1.1.37 | our:CEQ07_04430 | -
Citrate Synthase | H2O + Acetyl-CoA + Oxaloacetate -> CoA + H+ + Citrate | cytosol | 2.3.3.1, 2.3.3.16, 2.3.3.3 | our:CEQ07_04465 | -
Aconitate Hydratase | Citrate <-> H2O + cis-Aconitate | cytosol | 4.2.1.3, 4.2.1.4 | idi:CWC33_10600 or our:CEQ07_04395 or our:CEQ07_04405 | -
Aconitate Hydratase, Cytoplasmic, Putative / Citrate Hydro-Lyase/Aconitase, Putative | cis-Aconitate + H2O <-> Isocitrate | cytosol | 4.2.1.3 | idi:CWC33_10600 or our:CEQ07_04395 or our:CEQ07_04405 | -
Isocitrate:Nadp+ Oxidoreductase | NADP + Isocitrate <-> NADPH + H+ + Oxalosuccinate | cytosol | 1.1.1.42 | our:CEQ07_09315 | -
IDH (ambiguous) | Oxalosuccinate + H+ -> CO2 + 2-Oxoglutarate | cytosol | 1.1.1.42, 4.1.1.- | our:CEQ07_09315 | -